Model Exported from COBRA Toolbox (lzh0321/dMORP-different-pH): 9. Metabolism of terpenoids and polyketides (part 5 of 11)
Organism: an organism or community that the file does not name
1529 reactions and 554 genes.

530. (S)-3-hydroxybutanoyl-CoA hydro-lyase (R0196)
   Crotonoyl-CoA [cytoplasm] + H2O [cytoplasm] + 0.407705 prot-A0A8B4BUK0 [unknownCompartment3] -> (S)-3-Hydroxybutanoyl-CoA [cytoplasm]
   Genes: SAMN02745208_01776

531. 3-HYDROXYBUTYRYL-COA-DEHYDROGENASE-RXN (R0673_EXP_2)
   Acetoacetyl-CoA [cytoplasm] + H+ [cytoplasm] + NADPH [cytoplasm] + 0.729549 prot-A0A8B4BV79 [unknownCompartment3] -> (S)-3-Hydroxybutanoyl-CoA [cytoplasm] + NADP [cytoplasm]
   Genes: SAMN02745208_01977

532. (S)-3-Hydroxybutanoyl-CoA:NADP+ oxidoreductase (reversible) (R0734_REV)
   Acetoacetyl-CoA [cytoplasm] + H+ [cytoplasm] + NADPH [cytoplasm] + 0.142493 prot-A0A8B4BW45 [unknownCompartment3] -> 3-Hydroxybutanoyl-CoA [cytoplasm] + NADP [cytoplasm]
   Genes: SAMN02745208_02428

533. (S)-3-Hydroxybutanoyl-CoA:NADP+ oxidoreductase (R0734)
   3-Hydroxybutanoyl-CoA [cytoplasm] + NADP [cytoplasm] + 0.320645 prot-A0A8B4BW45 [unknownCompartment3] -> Acetoacetyl-CoA [cytoplasm] + H+ [cytoplasm] + NADPH [cytoplasm]
   Genes: SAMN02745208_02428

534. Acetyl-CoA:L-2,3,4,5-tetrahydrodipicolinate N2-acetyltransferase (R0438)
   Acetyl-CoA [cytoplasm] + H2O [cytoplasm] + tetrahydrodipicolinate [cytoplasm] + 0.0225487 prot-A0A8B4BRE0 [unknownCompartment3] -> CoA [cytoplasm] + L-2-Acetamido-6-oxopimelate [cytoplasm]
   Genes: SAMN02745208_00434

535. Acetyl-CoA:L-2,3,4,5-tetrahydrodipicolinate N2-acetyltransferase (reversible) (R0438_REV)
   CoA [cytoplasm] + L-2-Acetamido-6-oxopimelate [cytoplasm] + 0.0172202 prot-A0A8B4BRE0 [unknownCompartment3] -> Acetyl-CoA [cytoplasm] + H2O [cytoplasm] + tetrahydrodipicolinate [cytoplasm]
   Genes: SAMN02745208_00434

536. maltose O-acetyltransferase (R0656)
   Acetyl-CoA [cytoplasm] + Maltose [cytoplasm] + 3.76819 prot-A0A8B4BV00 [unknownCompartment3] -> Acetyl-maltose [cytoplasm] + CoA [cytoplasm]
   Genes: SAMN02745208_01954

537. homoserine O-acetyltransferase (R0668)
   Acetyl-CoA [cytoplasm] + L-Homoserine [cytoplasm] + 0.0802983 prot-A0A8B4BVW6 [unknownCompartment3] -> CoA [cytoplasm] + O-Acetyl-L-homoserine [cytoplasm]
   Genes: SAMN02745208_01499

538. homoserine O-acetyltransferase (reversible) (R0668_REV)
   CoA [cytoplasm] + O-Acetyl-L-homoserine [cytoplasm] + 0.316013 prot-A0A8B4BVW6 [unknownCompartment3] -> Acetyl-CoA [cytoplasm] + L-Homoserine [cytoplasm]
   Genes: SAMN02745208_01499

539. carboxybiotin-carboxyl-carrier-protein:acetyl-CoA carboxytransferase (R0714)
   Acetyl-CoA [cytoplasm] + Carboxybiotin-carboxyl-carrier-protein [cytoplasm] + H+ [cytoplasm] + 0.238924 prot-A0A8B4BQA5 [unknownCompartment3] + 0.213325 prot-A0A8B4BT01 [unknownCompartment3] -> Biotin-carboxyl-carrier-protein [cytoplasm] + Malonyl-CoA [cytoplasm]
   Genes: SAMN02745208_00149 and SAMN02745208_00150

540. biotin carboxylase (R0713)
   ATP [cytoplasm] + Biotin-carboxyl-carrier-protein [cytoplasm] + H2CO3 [cytoplasm] + 11.1714 prot-A0A8B4BWZ9 [unknownCompartment3] -> ADP [cytoplasm] + Carboxybiotin-carboxyl-carrier-protein [cytoplasm] + H+ [cytoplasm] + Phosphate [cytoplasm]
   Genes: SAMN02745208_01529

541. 3-methylcrotonyl-CoA:acetyl-CoA C-acyltransferase (reversible) (R0789_REV_EXP_1)
   3-Methylcrotonyl-CoA [cytoplasm] + Acetyl-CoA [cytoplasm] + 8.09722 prot-A0A8B4BX50 [unknownCompartment3] -> 5-Methyl-3-oxo-4-hexenoyl-CoA [cytoplasm] + CoA [cytoplasm]
   Genes: SAMN02745208_01581

542. 3-hydroxy-5-methylhex-4-enoyl-CoA:NAD+ oxidoreductase (reversible) (R0757_REV_EXP_1)
   5-Methyl-3-oxo-4-hexenoyl-CoA [cytoplasm] + H+ [cytoplasm] + NADH [cytoplasm] + 0.0173377 prot-A0A8B4BW45 [unknownCompartment3] -> 3-Hydroxy-5-methylhex-4-enoyl-CoA [cytoplasm] + NAD [cytoplasm]
   Genes: SAMN02745208_02428

543. 3-hydroxy-5-methylhex-4-enoyl-CoA:NAD+ oxidoreductase (R0757_EXP_1)
   3-Hydroxy-5-methylhex-4-enoyl-CoA [cytoplasm] + NAD [cytoplasm] + 0.000194335 prot-A0A8B4BW45 [unknownCompartment3] -> 5-Methyl-3-oxo-4-hexenoyl-CoA [cytoplasm] + H+ [cytoplasm] + NADH [cytoplasm]
   Genes: SAMN02745208_02428

544. 3-hydroxy-5-methylhex-4-enoyl-CoA:NAD+ oxidoreductase (reversible) (R0757_REV_EXP_2)
   5-Methyl-3-oxo-4-hexenoyl-CoA [cytoplasm] + H+ [cytoplasm] + NADH [cytoplasm] + 0.0475272 prot-A0A8B4BV79 [unknownCompartment3] -> 3-Hydroxy-5-methylhex-4-enoyl-CoA [cytoplasm] + NAD [cytoplasm]
   Genes: SAMN02745208_01977

545. 3-hydroxy-5-methylhex-4-enoyl-CoA:NAD+ oxidoreductase (R0757_EXP_2)
   3-Hydroxy-5-methylhex-4-enoyl-CoA [cytoplasm] + NAD [cytoplasm] + 0.000532723 prot-A0A8B4BV79 [unknownCompartment3] -> 5-Methyl-3-oxo-4-hexenoyl-CoA [cytoplasm] + H+ [cytoplasm] + NADH [cytoplasm]
   Genes: SAMN02745208_01977

546. 3-methylcrotonyl-CoA:acetyl-CoA C-acyltransferase (R0789_EXP_1)
   5-Methyl-3-oxo-4-hexenoyl-CoA [cytoplasm] + CoA [cytoplasm] + 0.765953 prot-A0A8B4BX50 [unknownCompartment3] -> 3-Methylcrotonyl-CoA [cytoplasm] + Acetyl-CoA [cytoplasm]
   Genes: SAMN02745208_01581

547. 3-Methylbutanoyl-CoA:(acceptor) 2,3-oxidoreductase (R0413)
   3-Methylcrotonyl-CoA [cytoplasm] + FADH2 [cytoplasm] + 0.46115 prot-A0A8B4BSC7 [unknownCompartment3] -> FAD [cytoplasm] + Isovaleryl-CoA [cytoplasm]
   Genes: SAMN02745208_00950

548. 3-hydroxyisovaleryl-CoA hydro-lyase (R0788)
   3-Methylcrotonyl-CoA [cytoplasm] + ATP [cytoplasm] + H2CO3 [cytoplasm] + 0.00242471 prot-A0A8B4BWZ9 [unknownCompartment3] -> 3-Methylglutaconyl-CoA [cytoplasm] + ADP [cytoplasm] + Phosphate [cytoplasm]
   Genes: SAMN02745208_01529

549. (S)-3-Hydroxy-3-methylglutaryl-CoA hydro-lyase (reversible) (R0406_REV)
   3-Methylglutaconyl-CoA [cytoplasm] + H2O [cytoplasm] + 0.155287 prot_standard [unknownCompartment3] -> HMG-CoA [cytoplasm]

550. (S)-3-Hydroxy-3-methylglutaryl-CoA hydro-lyase (R0406)
   HMG-CoA [cytoplasm] + 0.155287 prot_standard [unknownCompartment3] -> 3-Methylglutaconyl-CoA [cytoplasm] + H2O [cytoplasm]

551. 3-hydroxyisovaleryl-CoA hydro-lyase (reversible) (R0788_REV)
   3-Methylglutaconyl-CoA [cytoplasm] + ADP [cytoplasm] + Phosphate [cytoplasm] + 0.00242471 prot-A0A8B4BWZ9 [unknownCompartment3] -> 3-Methylcrotonyl-CoA [cytoplasm] + ATP [cytoplasm] + H2CO3 [cytoplasm]
   Genes: SAMN02745208_01529

552. 3-methylcrotonyl-CoA:acetyl-CoA C-acyltransferase (reversible) (R0789_REV_EXP_2)
   3-Methylcrotonyl-CoA [cytoplasm] + Acetyl-CoA [cytoplasm] + 8.17619 prot-A0A8B4BYB3 [unknownCompartment3] -> 5-Methyl-3-oxo-4-hexenoyl-CoA [cytoplasm] + CoA [cytoplasm]
   Genes: SAMN02745208_01978

553. 3-methylcrotonyl-CoA:acetyl-CoA C-acyltransferase (R0789_EXP_2)
   5-Methyl-3-oxo-4-hexenoyl-CoA [cytoplasm] + CoA [cytoplasm] + 0.773423 prot-A0A8B4BYB3 [unknownCompartment3] -> 3-Methylcrotonyl-CoA [cytoplasm] + Acetyl-CoA [cytoplasm]
   Genes: SAMN02745208_01978

554. Carbonic acid hydro-lyase (R0142)
   H2CO3 [cytoplasm] + 4.78829e-05 prot-A0A8B4BV40 [unknownCompartment3] -> CO2 [cytoplasm] + H2O [cytoplasm]
   Genes: SAMN02745208_01925

555. Carbon-dioxide:L-glutamine amido-ligase (ADP-forming, (R0359_EXP_1)
   2 ATP [cytoplasm] + H2CO3 [cytoplasm] + H2O [cytoplasm] + L-Glutamine [cytoplasm] + 0.00406892 prot-A0A8B4BSM1 [unknownCompartment3] + 0.0122528 prot-A0A8B4BT99 [unknownCompartment3] -> 2 ADP [cytoplasm] + Carbamoylphosphate [cytoplasm] + L-Glutamate [cytoplasm] + Phosphate [cytoplasm]
   Genes: SAMN02745208_00253 and SAMN02745208_00254

556. L-Isoleucine:2-oxoglutarate aminotransferase (reversible) (R0408_REV)
   3MOP [cytoplasm] + L-Glutamate [cytoplasm] + 0.0103217 prot-A0A8B4BUZ6 [unknownCompartment3] -> 2-Oxoglutarate [cytoplasm] + L-Isoleucine [cytoplasm]
   Genes: SAMN02745208_02032

557. L-Leucine:2-oxoglutarate aminotransferase (R0400)
   2-Oxoglutarate [cytoplasm] + L-Leucine [cytoplasm] + 0.0123562 prot-A0A8B4BUZ6 [unknownCompartment3] -> 4MOP [cytoplasm] + L-Glutamate [cytoplasm]
   Genes: SAMN02745208_02032

558. Acetyl-L,L-diaminopimelate aminotransferase (reversible) (R0439_REV)
   L-2-Acetamido-6-oxopimelate [cytoplasm] + L-Glutamate [cytoplasm] + 0.0448114 prot-A0A8B4BRH5 [unknownCompartment3] -> 2-Oxoglutarate [cytoplasm] + N-acetyl-LL-2-6-diaminopimelate [cytoplasm]
   Genes: SAMN02745208_00446

559. L-Isoleucine:2-oxoglutarate aminotransferase (R0408)
   2-Oxoglutarate [cytoplasm] + L-Isoleucine [cytoplasm] + 0.0103217 prot-A0A8B4BUZ6 [unknownCompartment3] -> 3MOP [cytoplasm] + L-Glutamate [cytoplasm]
   Genes: SAMN02745208_02032

560. L-Isoleucine:NAD+ oxidoreductase(deaminating) (reversible) (R0407_REV)
   3MOP [cytoplasm] + H+ [cytoplasm] + NADH [cytoplasm] + NH3 [cytoplasm] + 0.03988 prot-A0A8B4BVY9 [unknownCompartment3] -> H2O [cytoplasm] + L-Isoleucine [cytoplasm] + NAD [cytoplasm]
   Genes: SAMN02745208_01512

561. L-Isoleucine:NAD+ oxidoreductase(deaminating) (R0407)
   H2O [cytoplasm] + L-Isoleucine [cytoplasm] + NAD [cytoplasm] + 0.03988 prot-A0A8B4BVY9 [unknownCompartment3] -> 3MOP [cytoplasm] + H+ [cytoplasm] + NADH [cytoplasm] + NH3 [cytoplasm]
   Genes: SAMN02745208_01512

562. ATP:L-glutamate 5-phosphotransferase (R0442)
   ATP [cytoplasm] + L-Glutamate [cytoplasm] + 4.84875 prot-A0A8B4BXX9 [unknownCompartment3] -> ADP [cytoplasm] + L-Glutamyl-5-phosphate [cytoplasm]
   Genes: SAMN02745208_02260

563. L-Glutamate-5-semialdehyde:NADP+ 5-oxidoreductase (phosphorylationg) (R0452)
   H+ [cytoplasm] + L-Glutamyl-5-phosphate [cytoplasm] + NADPH [cytoplasm] + 0.1645 prot-A0A8B4BWS1 [unknownCompartment3] -> L-Glutamate5-semialdehyde [cytoplasm] + NADP [cytoplasm] + Phosphate [cytoplasm]
   Genes: SAMN02745208_02379

564. L-Glutamate 5-semialdehyde:NAD+ oxidoreductase (R0443)
   H2O [cytoplasm] + L-Glutamate5-semialdehyde [cytoplasm] + NAD [cytoplasm] + 3.79997 prot-A0A8B4BPL1 [unknownCompartment3] -> H+ [cytoplasm] + L-Glutamate [cytoplasm] + NADH [cytoplasm]
   Genes: SAMN02745208_00182

565. L-Ornithine:2-oxo-acid aminotransferase (reversible) (R0444_REV)
   L-Glutamate5-semialdehyde [cytoplasm] + L-Glutamate [cytoplasm] + 2.86932 prot-A0A8B4BY58 [unknownCompartment3] -> 2-Oxoglutarate [cytoplasm] + Ornithine [cytoplasm]
   Genes: SAMN02745208_02372

566. Acetyl-L,L-diaminopimelate aminotransferase (R0439)
   2-Oxoglutarate [cytoplasm] + N-acetyl-LL-2-6-diaminopimelate [cytoplasm] + 0.0665363 prot-A0A8B4BRH5 [unknownCompartment3] -> L-2-Acetamido-6-oxopimelate [cytoplasm] + L-Glutamate [cytoplasm]
   Genes: SAMN02745208_00446

567. putrescine:2-oxoglutarate aminotransferase (reversible) (R0446_REV)
   4-Aminobutanal [cytoplasm] + L-Glutamate [cytoplasm] + 4.07387 prot-A0A8B4BPQ5 [unknownCompartment3] -> 2-Oxoglutarate [cytoplasm] + Putrescine [cytoplasm]
   Genes: SAMN02745208_00255

568. L-Ornithine:2-oxo-acid aminotransferase (R0444)
   2-Oxoglutarate [cytoplasm] + Ornithine [cytoplasm] + 370.512 prot-A0A8B4BY58 [unknownCompartment3] -> L-Glutamate5-semialdehyde [cytoplasm] + L-Glutamate [cytoplasm]
   Genes: SAMN02745208_02372

569. R0453
   L-Glutamate5-semialdehyde [cytoplasm] + 0.155287 prot_standard [unknownCompartment3] -> 1-Pyrroline-5-carboxylate [cytoplasm] + H2O [cytoplasm]

570. L-1-Pyrroline-5-carboxylate:NAD+ oxidoreductase (R0360)
   1-Pyrroline-5-carboxylate [cytoplasm] + 2 H2O [cytoplasm] + NAD [cytoplasm] + 0.6335 prot-A0A8B4BPL1 [unknownCompartment3] -> H+ [cytoplasm] + L-Glutamate [cytoplasm] + NADH [cytoplasm]
   Genes: SAMN02745208_00182

571. 4-Hydroxy-L-glutamate:2-oxoglutarate aminotransferase (reversible) (R0450_REV_EXP_1)
   4-Hydroxy-2-oxoglutarate [cytoplasm] + L-Glutamate [cytoplasm] + 0.0179979 prot-A0A8B4BZL2 [unknownCompartment3] -> 2-Oxoglutarate [cytoplasm] + 4-Hydroxy-L-glutamate [cytoplasm]
   Genes: SAMN02745208_02424

572. putrescine:2-oxoglutarate aminotransferase (R0446)
   2-Oxoglutarate [cytoplasm] + Putrescine [cytoplasm] + 7.05865 prot-A0A8B4BPQ5 [unknownCompartment3] -> 4-Aminobutanal [cytoplasm] + L-Glutamate [cytoplasm]
   Genes: SAMN02745208_00255

573. 4-aminobutanal:NAD+ 1-oxidoreductase (R0449)
   4-Aminobutanal [cytoplasm] + H2O [cytoplasm] + NAD [cytoplasm] + 0.0608854 prot-A0A8B4BWS1 [unknownCompartment3] -> GABA [cytoplasm] + H+ [cytoplasm] + NADH [cytoplasm]
   Genes: SAMN02745208_02379

574. RXN-14209 (R0674)
   4-Aminobutanal [cytoplasm] + H2O [cytoplasm] + NADP [cytoplasm] + 0.104009 prot-A0A8B4BTY1 [unknownCompartment3] -> GABA [cytoplasm] + H+ [cytoplasm] + NADPH [cytoplasm]
   Genes: SAMN02745208_00509

575. 4-Hydroxy-L-glutamate:2-oxoglutarate aminotransferase (reversible) (R0450_REV_EXP_2)
   4-Hydroxy-2-oxoglutarate [cytoplasm] + L-Glutamate [cytoplasm] + 0.0178147 prot-A0A8B4BQM8 [unknownCompartment3] -> 2-Oxoglutarate [cytoplasm] + 4-Hydroxy-L-glutamate [cytoplasm]
   Genes: SAMN02745208_00304

576. 4-Hydroxy-L-glutamate:2-oxoglutarate aminotransferase (R0450_EXP_1)
   2-Oxoglutarate [cytoplasm] + 4-Hydroxy-L-glutamate [cytoplasm] + 0.0374491 prot-A0A8B4BZL2 [unknownCompartment3] -> 4-Hydroxy-2-oxoglutarate [cytoplasm] + L-Glutamate [cytoplasm]
   Genes: SAMN02745208_02424

577. 4-Hydroxy-2-oxoglutarate glyoxylate-lyase (R0110)
   4-Hydroxy-2-oxoglutarate [cytoplasm] + 0.292375 prot-A0A8B4BVD2 [unknownCompartment3] -> Glyoxylate [cytoplasm] + Pyruvate [cytoplasm]
   Genes: SAMN02745208_02108

578. 4-Hydroxy-2-oxoglutarate glyoxylate-lyase (reversible) (R0110_REV)
   Glyoxylate [cytoplasm] + Pyruvate [cytoplasm] + 0.0445841 prot-A0A8B4BVD2 [unknownCompartment3] -> 4-Hydroxy-2-oxoglutarate [cytoplasm]
   Genes: SAMN02745208_02108

579. Glyoxylate reductase (NADP) (reversible) (R0122_REV)
   Glyoxylate [cytoplasm] + H+ [cytoplasm] + NADPH [cytoplasm] + 1.31871e-05 prot-A0A8B4BSM4 [unknownCompartment3] -> Glycolate [cytoplasm] + NADP [cytoplasm]
   Genes: SAMN02745208_00988

580. (S)-2-Hydroxy-acid:oxygen 2-oxidoreductase (R0112)
   Glycolate [cytoplasm] + O2 [cytoplasm] + 0.442904 prot-A0A8B4BRW1 [unknownCompartment3] + 0.450792 prot-A0A8B4BUS8 [unknownCompartment3] -> Glyoxylate [cytoplasm] + H2O2 [cytoplasm]
   Genes: SAMN02745208_00786 and SAMN02745208_00787

581. glycolaldehyde:NAD+ oxidoreductase (reversible) (R0119_REV)
   Glycolate [cytoplasm] + H+ [cytoplasm] + NADH [cytoplasm] + 0.155287 prot_standard [unknownCompartment3] -> Glycolaldehyde [cytoplasm] + H2O [cytoplasm] + NAD [cytoplasm]

582. glycolaldehyde:NAD+ oxidoreductase (R0119)
   Glycolaldehyde [cytoplasm] + H2O [cytoplasm] + NAD [cytoplasm] + 0.155287 prot_standard [unknownCompartment3] -> Glycolate [cytoplasm] + H+ [cytoplasm] + NADH [cytoplasm]

583. Glyoxylate reductase (NADP) (R0122)
   Glycolate [cytoplasm] + NADP [cytoplasm] + 1.31871e-05 prot-A0A8B4BSM4 [unknownCompartment3] -> Glyoxylate [cytoplasm] + H+ [cytoplasm] + NADPH [cytoplasm]
   Genes: SAMN02745208_00988

584. pyruvate:pyruvate acetaldehydetransferase (decarboxylating); (R0396)
   2 Pyruvate [cytoplasm] + 0.0873646 prot-A0A8B4BRA2 [unknownCompartment3] + 0.284481 prot-A0A8B4BTC7 [unknownCompartment3] + 0.282172 prot-A0A8B4BY59 [unknownCompartment3] -> (S)-2-Acetolactate [cytoplasm] + CO2 [cytoplasm]
   Genes: SAMN02745208_00708 and SAMN02745208_02796 and SAMN02745208_00709

585. 2-Acetolactate carboxy-lyase (R0138)
   (S)-2-Acetolactate [cytoplasm] + 0.116498 prot-A0A8B4BX26 [unknownCompartment3] -> Acetoin [cytoplasm] + CO2 [cytoplasm]
   Genes: SAMN02745208_02795

586. (R,R)-Butane-2,3-diol:NAD+ oxidoreductase (reversible) (R0137_REV)
   Acetoin [cytoplasm] + H+ [cytoplasm] + NADH [cytoplasm] + 0.0486801 prot-A0A8B4C0P0 [unknownCompartment3] -> 2-3-Butanediol [cytoplasm] + NAD [cytoplasm]
   Genes: SAMN02745208_02821

587. (R,R)-Butane-2,3-diol:NAD+ oxidoreductase (R0137)
   2-3-Butanediol [cytoplasm] + NAD [cytoplasm] + 0.0470574 prot-A0A8B4C0P0 [unknownCompartment3] -> Acetoin [cytoplasm] + H+ [cytoplasm] + NADH [cytoplasm]
   Genes: SAMN02745208_02821

588. acetoin dehydrogenase (R0769_EXP_1)
   Acetoin [cytoplasm] + CoA [cytoplasm] + NAD [cytoplasm] + 0.231294 prot-A0A8B4BU27 [unknownCompartment3] -> Acetaldehyde [cytoplasm] + Acetyl-CoA [cytoplasm] + H+ [cytoplasm] + NADH [cytoplasm]
   Genes: SAMN02745208_01570

589. acetoin dehydrogenase (R0769_EXP_2)
   Acetoin [cytoplasm] + CoA [cytoplasm] + NAD [cytoplasm] + 0.727006 prot-A0A8B4BTI3 [unknownCompartment3] -> Acetaldehyde [cytoplasm] + Acetyl-CoA [cytoplasm] + H+ [cytoplasm] + NADH [cytoplasm]
   Genes: SAMN02745208_01511

590. (S)-2-Acetolactate methylmutase (R0421)
   (S)-2-Acetolactate [cytoplasm] + 7.48413 prot-A0A8B4BU23 [unknownCompartment3] -> 2-Oxo-3-hydroxyisovalerate [cytoplasm]
   Genes: SAMN02745208_00707

591. (R)-2,3-Dihydroxy-3-methylbutanoate:NADP+ oxidoreductase (reversible) (R0416_REV)
   2-Oxo-3-hydroxyisovalerate [cytoplasm] + H+ [cytoplasm] + NADPH [cytoplasm] + 10.6916 prot-A0A8B4BU23 [unknownCompartment3] -> 2-3-Dihydroxy-isovalerate [cytoplasm] + NADP [cytoplasm]
   Genes: SAMN02745208_00707

592. (R)-2,3-Dihydroxy-3-methylbutanoate:NADP+ oxidoreductase (R0416)
   2-3-Dihydroxy-isovalerate [cytoplasm] + NADP [cytoplasm] + 0.133816 prot-A0A8B4BU23 [unknownCompartment3] -> 2-Oxo-3-hydroxyisovalerate [cytoplasm] + H+ [cytoplasm] + NADPH [cytoplasm]
   Genes: SAMN02745208_00707

593. (S)-2-Acetolactate methylmutase (reversible) (R0421_REV)
   2-Oxo-3-hydroxyisovalerate [cytoplasm] + 0.133816 prot-A0A8B4BU23 [unknownCompartment3] -> (S)-2-Acetolactate [cytoplasm]
   Genes: SAMN02745208_00707

594. 2,3-Dihydroxy-3-methylbutanoate:NADP+ oxidoreductase (isomerizing) (R0549)
   (S)-2-Acetolactate [cytoplasm] + H+ [cytoplasm] + NADPH [cytoplasm] + 7.48413 prot-A0A8B4BU23 [unknownCompartment3] -> 2-3-Dihydroxy-isovalerate [cytoplasm] + NADP [cytoplasm]
   Genes: SAMN02745208_00707

595. 2,3-Dihydroxy-3-methylbutanoate hydro-lyase (R0541)
   2-3-Dihydroxy-isovalerate [cytoplasm] + 0.223014 prot-A0A8B4BS03 [unknownCompartment3] -> 3-Methyl-2-oxobutanoate [cytoplasm] + H2O [cytoplasm]
   Genes: SAMN02745208_00711

596. L-Valine:NAD+ oxidoreductase(deaminating) (reversible) (R0402_REV)
   3-Methyl-2-oxobutanoate [cytoplasm] + H+ [cytoplasm] + NADH [cytoplasm] + NH3 [cytoplasm] + 0.03988 prot-A0A8B4BVY9 [unknownCompartment3] -> H2O [cytoplasm] + L-Valine [cytoplasm] + NAD [cytoplasm]
   Genes: SAMN02745208_01512

597. L-Valine:NAD+ oxidoreductase(deaminating) (R0402)
   H2O [cytoplasm] + L-Valine [cytoplasm] + NAD [cytoplasm] + 0.03988 prot-A0A8B4BVY9 [unknownCompartment3] -> 3-Methyl-2-oxobutanoate [cytoplasm] + H+ [cytoplasm] + NADH [cytoplasm] + NH3 [cytoplasm]
   Genes: SAMN02745208_01512

598. L-Valine:2-oxoglutarate aminotransferase (reversible) (R0542_REV)
   3-Methyl-2-oxobutanoate [cytoplasm] + L-Glutamate [cytoplasm] + 0.0103217 prot-A0A8B4BUZ6 [unknownCompartment3] -> 2-Oxoglutarate [cytoplasm] + L-Valine [cytoplasm]
   Genes: SAMN02745208_02032

599. 4-Hydroxy-L-glutamate:2-oxoglutarate aminotransferase (R0450_EXP_2)
   2-Oxoglutarate [cytoplasm] + 4-Hydroxy-L-glutamate [cytoplasm] + 0.0370678 prot-A0A8B4BQM8 [unknownCompartment3] -> 4-Hydroxy-2-oxoglutarate [cytoplasm] + L-Glutamate [cytoplasm]
   Genes: SAMN02745208_00304

600. 5-Amino-2-oxopentanoate:2-oxoglutarate aminotransferase (R0460)
   Imidazole-acetol-phosphate [cytoplasm] + L-Glutamate [cytoplasm] + 0.00368038 prot-A0A8B4BQI5 [unknownCompartment3] -> 2-Oxoglutarate [cytoplasm] + L-Histidinol-phosphate [cytoplasm]
   Genes: SAMN02745208_00331

601. 5-Amino-2-oxopentanoate:2-oxoglutarate aminotransferase (reversible) (R0460_REV)
   2-Oxoglutarate [cytoplasm] + L-Histidinol-phosphate [cytoplasm] + 0.00368038 prot-A0A8B4BQI5 [unknownCompartment3] -> Imidazole-acetol-phosphate [cytoplasm] + L-Glutamate [cytoplasm]
   Genes: SAMN02745208_00331

602. L-Phenylalanine:2-oxoglutarate aminotransferase (reversible) (R0468_REV_EXP_1)
   L-Glutamate [cytoplasm] + Phenylpyruvate [cytoplasm] + 0.0179979 prot-A0A8B4BZL2 [unknownCompartment3] -> 2-Oxoglutarate [cytoplasm] + L-Phenylalanine [cytoplasm]
   Genes: SAMN02745208_02424

603. L-Phenylalanine:2-oxoglutarate aminotransferase (R0468_EXP_1)
   2-Oxoglutarate [cytoplasm] + L-Phenylalanine [cytoplasm] + 0.0374491 prot-A0A8B4BZL2 [unknownCompartment3] -> L-Glutamate [cytoplasm] + Phenylpyruvate [cytoplasm]
   Genes: SAMN02745208_02424

604. L-Phenylalanine:2-oxoglutarate aminotransferase (reversible) (R0468_REV_EXP_2)
   L-Glutamate [cytoplasm] + Phenylpyruvate [cytoplasm] + 0.0178147 prot-A0A8B4BQM8 [unknownCompartment3] -> 2-Oxoglutarate [cytoplasm] + L-Phenylalanine [cytoplasm]
   Genes: SAMN02745208_00304

605. L-Phenylalanine:2-oxoglutarate aminotransferase (R0468_EXP_2)
   2-Oxoglutarate [cytoplasm] + L-Phenylalanine [cytoplasm] + 0.0370678 prot-A0A8B4BQM8 [unknownCompartment3] -> L-Glutamate [cytoplasm] + Phenylpyruvate [cytoplasm]
   Genes: SAMN02745208_00304

606. L-Phenylalanine:2-oxoglutarate aminotransferase (reversible) (R0468_REV_EXP_3)
   L-Glutamate [cytoplasm] + Phenylpyruvate [cytoplasm] + 0.0170286 prot-A0A8B4BQI5 [unknownCompartment3] -> 2-Oxoglutarate [cytoplasm] + L-Phenylalanine [cytoplasm]
   Genes: SAMN02745208_00331

607. L-Phenylalanine:2-oxoglutarate aminotransferase (R0468_EXP_3)
   2-Oxoglutarate [cytoplasm] + L-Phenylalanine [cytoplasm] + 0.0354322 prot-A0A8B4BQI5 [unknownCompartment3] -> L-Glutamate [cytoplasm] + Phenylpyruvate [cytoplasm]
   Genes: SAMN02745208_00331

608. L-Tyrosine:2-oxoglutarate aminotransferase (reversible) (R0469_REV_EXP_1)
   4-Hydroxyphenylpyruvate [cytoplasm] + L-Glutamate [cytoplasm] + 0.0179979 prot-A0A8B4BZL2 [unknownCompartment3] -> 2-Oxoglutarate [cytoplasm] + L-Tyrosine [cytoplasm]
   Genes: SAMN02745208_02424

609. L-Tyrosine:2-oxoglutarate aminotransferase (R0469_EXP_1)
   2-Oxoglutarate [cytoplasm] + L-Tyrosine [cytoplasm] + 0.00388987 prot-A0A8B4BZL2 [unknownCompartment3] -> 4-Hydroxyphenylpyruvate [cytoplasm] + L-Glutamate [cytoplasm]
   Genes: SAMN02745208_02424

610. L-Tyrosine:2-oxoglutarate aminotransferase (reversible) (R0469_REV_EXP_2)
   4-Hydroxyphenylpyruvate [cytoplasm] + L-Glutamate [cytoplasm] + 0.0178147 prot-A0A8B4BQM8 [unknownCompartment3] -> 2-Oxoglutarate [cytoplasm] + L-Tyrosine [cytoplasm]
   Genes: SAMN02745208_00304

611. L-Tyrosine:2-oxoglutarate aminotransferase (R0469_EXP_2)
   2-Oxoglutarate [cytoplasm] + L-Tyrosine [cytoplasm] + 0.00385027 prot-A0A8B4BQM8 [unknownCompartment3] -> 4-Hydroxyphenylpyruvate [cytoplasm] + L-Glutamate [cytoplasm]
   Genes: SAMN02745208_00304

612. L-Tyrosine:2-oxoglutarate aminotransferase (reversible) (R0469_REV_EXP_3)
   4-Hydroxyphenylpyruvate [cytoplasm] + L-Glutamate [cytoplasm] + 0.0170286 prot-A0A8B4BQI5 [unknownCompartment3] -> 2-Oxoglutarate [cytoplasm] + L-Tyrosine [cytoplasm]
   Genes: SAMN02745208_00331

613. L-Tyrosine:2-oxoglutarate aminotransferase (R0469_EXP_3)
   2-Oxoglutarate [cytoplasm] + L-Tyrosine [cytoplasm] + 0.00368038 prot-A0A8B4BQI5 [unknownCompartment3] -> 4-Hydroxyphenylpyruvate [cytoplasm] + L-Glutamate [cytoplasm]
   Genes: SAMN02745208_00331

614. D-Alanine:2-oxoglutarate aminotransferase (R0489)
   L-Glutamate [cytoplasm] + Pyruvate [cytoplasm] + 0.0259526 prot-A0A8B4BS58 [unknownCompartment3] -> 2-Oxoglutarate [cytoplasm] + L-Alanine [cytoplasm]
   Genes: SAMN02745208_00226

615. D-Alanine:2-oxoglutarate aminotransferase (reversible) (R0489_REV)
   2-Oxoglutarate [cytoplasm] + L-Alanine [cytoplasm] + 0.033938 prot-A0A8B4BS58 [unknownCompartment3] -> L-Glutamate [cytoplasm] + Pyruvate [cytoplasm]
   Genes: SAMN02745208_00226

616. Tetrahydrofolate:L-glutamate gamma-ligase (ADP-forming) (R0564)
   ATP [cytoplasm] + L-Glutamate [cytoplasm] + Tetrahydrofolate [cytoplasm] + 6.85097 prot-A0A8B4BTX3 [unknownCompartment3] -> ADP [cytoplasm] + Phosphate [cytoplasm] + THF-L-glutamate [cytoplasm]
   Genes: SAMN02745208_01615

617. 7,8-dihydropteroate:L-glutamate ligase (ADP-forming) (R0566)
   ATP [cytoplasm] + Dihydropteroate [cytoplasm] + L-Glutamate [cytoplasm] + 6.85097 prot-A0A8B4BTX3 [unknownCompartment3] -> ADP [cytoplasm] + Dihydrofolate [cytoplasm] + Phosphate [cytoplasm]
   Genes: SAMN02745208_01615

618. 5,6,7,8-Tetrahydrofolate:NADP+ oxidoreductase (reversible) (R0563_REV)
   Dihydrofolate [cytoplasm] + H+ [cytoplasm] + NADPH [cytoplasm] + 0.0237143 prot-A0A8B4BRN4 [unknownCompartment3] -> NADP [cytoplasm] + Tetrahydrofolate [cytoplasm]
   Genes: SAMN02745208_00024

619. Formate:tetrahydrofolate ligase (ADP-forming) (R0115)
   ATP [cytoplasm] + Formate [cytoplasm] + Tetrahydrofolate [cytoplasm] + 2.75589 prot-A0A8B4BPB0 [unknownCompartment3] -> 10-Formyl-THF [cytoplasm] + ADP [cytoplasm] + Phosphate [cytoplasm]
   Genes: SAMN02745208_00031

620. glycine synthase (R0117)
   Glycine [cytoplasm] + NAD [cytoplasm] + Tetrahydrofolate [cytoplasm] + 0.663596 prot-A0A8B4BRE6 [unknownCompartment3] + 0.543022 prot-A0A8B4BSB3 [unknownCompartment3] + 0.717783 prot-A0A8B4BT04 [unknownCompartment3] + 0.659516 prot-A0A8B4BTI3 [unknownCompartment3] + 0.646225 prot-A0A8B4BTR5 [unknownCompartment3] + 0.650598 prot-A0A8B4BUD1 [unknownCompartment3] + 0.187467 prot-A0A8B4BX27 [unknownCompartment3] -> 5-10-Methylenetetrahydrofolate [cytoplasm] + CO2 [cytoplasm] + H+ [cytoplasm] + NADH [cytoplasm] + NH3 [cytoplasm]
   Genes: SAMN02745208_01154 and SAMN02745208_01155 and SAMN02745208_01573 and SAMN02745208_01511 and SAMN02745208_00426 and SAMN02745208_01153 and SAMN02745208_01981

621. 5,10-Methylenetetrahydrofolate:glycine hydroxymethyltransferase (R0503)
   5-10-Methylenetetrahydrofolate [cytoplasm] + Glycine [cytoplasm] + H2O [cytoplasm] + 2.52617 prot-A0A8B4BX43 [unknownCompartment3] -> L-Serine [cytoplasm] + Tetrahydrofolate [cytoplasm]
   Genes: SAMN02745208_02001

622. L-serine ammonia-lyase (R0369)
   L-Serine [cytoplasm] + 0.0145745 prot-A0A8B4BUZ8 [unknownCompartment3] + 0.0112844 prot-A0A8B4BVF3 [unknownCompartment3] -> NH3 [cytoplasm] + Pyruvate [cytoplasm]
   Genes: SAMN02745208_01884 and SAMN02745208_01885

623. pyruvate:2-oxobutanoate acetaldehydetransferase (decarboxylating (R0428)
   2-Oxobutyrate [cytoplasm] + Pyruvate [cytoplasm] + 0.0436823 prot-A0A8B4BRA2 [unknownCompartment3] + 0.142241 prot-A0A8B4BTC7 [unknownCompartment3] + 0.141086 prot-A0A8B4BY59 [unknownCompartment3] -> 2-Aceto-2-hydroxybutanoate [cytoplasm] + CO2 [cytoplasm]
   Genes: SAMN02745208_00708 and SAMN02745208_02796 and SAMN02745208_00709

624. (S)-2-Aceto-2-hydroxybutanoate:NADP+ oxidoreductase (isomerizing) (R0419)
   2-Aceto-2-hydroxybutanoate [cytoplasm] + 24.0481 prot-A0A8B4BU23 [unknownCompartment3] -> (R)-3-Hydroxy-3-methyl-2-oxopentanoate [cytoplasm]
   Genes: SAMN02745208_00707

625. (R)-2,3-Dihydroxy-3-methylpentanoate:NADP+ oxidoreductase (reversible) (R0418_REV)
   (R)-3-Hydroxy-3-methyl-2-oxopentanoate [cytoplasm] + H+ [cytoplasm] + NADPH [cytoplasm] + 10.6916 prot-A0A8B4BU23 [unknownCompartment3] -> 2-3-Dihydroxy-3-methylvalerate [cytoplasm] + NADP [cytoplasm]
   Genes: SAMN02745208_00707

626. (R)-2,3-Dihydroxy-3-methylpentanoate:NADP+ oxidoreductase (R0418)
   2-3-Dihydroxy-3-methylvalerate [cytoplasm] + NADP [cytoplasm] + 0.133816 prot-A0A8B4BU23 [unknownCompartment3] -> (R)-3-Hydroxy-3-methyl-2-oxopentanoate [cytoplasm] + H+ [cytoplasm] + NADPH [cytoplasm]
   Genes: SAMN02745208_00707

627. (S)-2-Aceto-2-hydroxybutanoate:NADP+ oxidoreductase (isomerizing) (reversible) (R0419_REV)
   (R)-3-Hydroxy-3-methyl-2-oxopentanoate [cytoplasm] + 26.1161 prot-A0A8B4BU23 [unknownCompartment3] -> 2-Aceto-2-hydroxybutanoate [cytoplasm]
   Genes: SAMN02745208_00707

628. (R)-2,3-Dihydroxy-3-methylpentanoate hydro-lyase (R0420)
   2-3-Dihydroxy-3-methylvalerate [cytoplasm] + 0.223014 prot-A0A8B4BS03 [unknownCompartment3] -> 3MOP [cytoplasm] + H2O [cytoplasm]
   Genes: SAMN02745208_00711

629. L-aspartate-4-semialdehyde hydro-lyase [adding pyruvate and cyclizing (R0441)
   L-Aspartic-4-semialdehyde [cytoplasm] + Pyruvate [cytoplasm] + 0.018368 prot-A0A8B4BRS9 [unknownCompartment3] -> 4-Hydroxy-tetrahydrodipicolinate [cytoplasm] + H2O [cytoplasm]
   Genes: SAMN02745208_00075

630. 2,3,4,5-tetrahydrodipicolinate:NAD+ 4-oxidoreductase (R0437)
   4-Hydroxy-tetrahydrodipicolinate [cytoplasm] + H+ [cytoplasm] + NADH [cytoplasm] + 0.385 prot-A0A8B4BQN9 [unknownCompartment3] -> H2O [cytoplasm] + NAD [cytoplasm] + tetrahydrodipicolinate [cytoplasm]
   Genes: SAMN02745208_00315

631. 4-hydroxy-tetrahydrodipicolinate reductase (R0707)
   4-Hydroxy-tetrahydrodipicolinate [cytoplasm] + H+ [cytoplasm] + NADPH [cytoplasm] + 0.475588 prot-A0A8B4BQN9 [unknownCompartment3] -> H2O [cytoplasm] + NADP [cytoplasm] + tetrahydrodipicolinate [cytoplasm]
   Genes: SAMN02745208_00315

632. 1-Deoxy-D-xylulose-5-phosphate pyruvate-lyase (carboxylating) (R0601)
   Glyceraldehyde3-phosphate [cytoplasm] + Pyruvate [cytoplasm] + 0.723259 prot-A0A8B4BVZ5 [unknownCompartment3] -> 1-deoxy-D-xylulose5-phosphate [cytoplasm] + CO2 [cytoplasm]
   Genes: SAMN02745208_01522

633. 1-Deoxy-D-xylulose-5-phosphate isomeroreductase (reversible) (R0603_REV)
   1-deoxy-D-xylulose5-phosphate [cytoplasm] + H+ [cytoplasm] + NADPH [cytoplasm] + 2.12035 prot-A0A8B4BQ78 [unknownCompartment3] -> 2-C-methyl-D-erythritol4-phosphate [cytoplasm] + NADP [cytoplasm]
   Genes: SAMN02745208_00097

634. CTP: 2-C-Methyl-D-erythritol 4-phosphate cytidylyltransferase (R0599)
   2-C-methyl-D-erythritol4-phosphate [cytoplasm] + CTP [cytoplasm] + 0.12539 prot-A0A8B4BYL5 [unknownCompartment3] -> 4-cytidine5-diphospho-2-C-methyl-D-erythritol [cytoplasm] + PPi [cytoplasm]
   Genes: SAMN02745208_02546

635. CTP: 2-C-Methyl-D-erythritol 4-phosphate cytidylyltransferase (reversible) (R0599_REV)
   4-cytidine5-diphospho-2-C-methyl-D-erythritol [cytoplasm] + PPi [cytoplasm] + 0.12539 prot-A0A8B4BYL5 [unknownCompartment3] -> 2-C-methyl-D-erythritol4-phosphate [cytoplasm] + CTP [cytoplasm]
   Genes: SAMN02745208_02546

636. 1-Deoxy-D-xylulose-5-phosphate isomeroreductase (R0603)
   2-C-methyl-D-erythritol4-phosphate [cytoplasm] + NADP [cytoplasm] + 0.306893 prot-A0A8B4BQ78 [unknownCompartment3] -> 1-deoxy-D-xylulose5-phosphate [cytoplasm] + H+ [cytoplasm] + NADPH [cytoplasm]
   Genes: SAMN02745208_00097

637. ATP:nucleoside-diphosphate phosphatransferase (reversible) (R0290_REV)
   ADP [cytoplasm] + CTP [cytoplasm] + 0.0201516 prot-A0A8B4BQQ2 [unknownCompartment3] -> ATP [cytoplasm] + CDP [cytoplasm]
   Genes: SAMN02745208_00336

638. ATP:CMP phosphotransferase (reversible) (R0286_REV)
   ADP [cytoplasm] + CDP [cytoplasm] + 0.0655657 prot-A0A8B4BT32 [unknownCompartment3] -> ATP [cytoplasm] + CMP [cytoplasm]
   Genes: SAMN02745208_00350

639. ATP:nucleoside-diphosphate phosphatransferase (R0290)
   ATP [cytoplasm] + CDP [cytoplasm] + 0.0022133 prot-A0A8B4BQQ2 [unknownCompartment3] -> ADP [cytoplasm] + CTP [cytoplasm]
   Genes: SAMN02745208_00336

640. Ribonucleotide reductase: CTP (R0316)
   CTP [cytoplasm] + Thioredoxin [cytoplasm] + 649.528 prot-A0A8B4BXV7 [unknownCompartment3] -> H2O [cytoplasm] + Thioredoxin-disulfide [cytoplasm] + dCTP [cytoplasm]
   Genes: SAMN02745208_02823

641. TRDR (R0314_EXP_1)
   H+ [cytoplasm] + NADPH [cytoplasm] + Thioredoxin-disulfide [cytoplasm] + 0.285244 prot-A0A8B4BQD7 [unknownCompartment3] -> NADP [cytoplasm] + Thioredoxin [cytoplasm]
   Genes: SAMN02745208_00562

642. adenosine 3,5-bisphosphate,sulfite:oxidized-thioredoxin oxidoreductase (R0146_EXP_1)
   3-phosphoadenylylsulfate [cytoplasm] + Thioredoxin [cytoplasm] + 2.44143 prot-A0A0B5X5D8 [unknownCompartment3] -> H+ [cytoplasm] + PAP [cytoplasm] + Sulfite [cytoplasm] + Thioredoxin-disulfide [cytoplasm]
   Genes: SAMN02745208_03044

643. adenosine-3',5'-bisphosphate 3'-phosphohydrolase (R0793)
   H2O [cytoplasm] + PAP [cytoplasm] + 0.57279 prot-A0A8B4BVN6 [unknownCompartment3] -> AMP [cytoplasm] + Phosphate [cytoplasm]
   Genes: SAMN02745208_02264

644. (2R)-phospho-3-sulfolactate synthase (R0754)
   H+ [cytoplasm] + Phosphoenolpyruvate [cytoplasm] + Sulfite [cytoplasm] + 0.381598 prot-A0A8B4BU14 [unknownCompartment3] -> (2R)-O-Phospho-3-sulfolactate [cytoplasm]
   Genes: SAMN02745208_01559

645. TRDR (R0314_EXP_2)
   H+ [cytoplasm] + NADPH [cytoplasm] + Thioredoxin-disulfide [cytoplasm] + 0.284501 prot-A0A8B4BUB0 [unknownCompartment3] -> NADP [cytoplasm] + Thioredoxin [cytoplasm]
   Genes: SAMN02745208_00620

646. adenosine 3,5-bisphosphate,sulfite:oxidized-thioredoxin oxidoreductase (R0146_EXP_2)
   3-phosphoadenylylsulfate [cytoplasm] + Thioredoxin [cytoplasm] + 2.19849 prot-A0A8B4BW18 [unknownCompartment3] -> H+ [cytoplasm] + PAP [cytoplasm] + Sulfite [cytoplasm] + Thioredoxin-disulfide [cytoplasm]
   Genes: SAMN02745208_01860

647. TRDR (R0314_EXP_3)
   H+ [cytoplasm] + NADPH [cytoplasm] + Thioredoxin-disulfide [cytoplasm] + 0.30694 prot-A0A8B4BR71 [unknownCompartment3] -> NADP [cytoplasm] + Thioredoxin [cytoplasm]
   Genes: SAMN02745208_00355

648. Ribonucleotide reductase: ADP (R0261_EXP_1)
   ADP [cytoplasm] + Thioredoxin [cytoplasm] + 2.07862 prot-A0A8B4BSW8 [unknownCompartment3] -> H2O [cytoplasm] + Thioredoxin-disulfide [cytoplasm] + dADP [cytoplasm]
   Genes: SAMN02745208_01158

649. TRDR (R0314_EXP_4)
   H+ [cytoplasm] + NADPH [cytoplasm] + Thioredoxin-disulfide [cytoplasm] + 0.162262 prot-A0A8B4BYQ3 [unknownCompartment3] -> NADP [cytoplasm] + Thioredoxin [cytoplasm]
   Genes: SAMN02745208_03065

650. Ribonucleotide reductase: ADP (R0261_EXP_2)
   ADP [cytoplasm] + Thioredoxin [cytoplasm] + 1.83917 prot-A0A8B4BSZ0 [unknownCompartment3] -> H2O [cytoplasm] + Thioredoxin-disulfide [cytoplasm] + dADP [cytoplasm]
   Genes: SAMN02745208_00969

651. ATP:nucleoside-diphosphate phosphatransferase (R0250)
   ATP [cytoplasm] + dADP [cytoplasm] + 0.0022133 prot-A0A8B4BQQ2 [unknownCompartment3] -> ADP [cytoplasm] + dATP [cytoplasm]
   Genes: SAMN02745208_00336

652. ATP:nucleoside-diphosphate phosphatransferase (reversible) (R0250_REV)
   ADP [cytoplasm] + dATP [cytoplasm] + 0.0022133 prot-A0A8B4BQQ2 [unknownCompartment3] -> ATP [cytoplasm] + dADP [cytoplasm]
   Genes: SAMN02745208_00336

653. ATP:AMP phosphotransferase (reversible) (R0253_REV)
   ADP [cytoplasm] + dADP [cytoplasm] + 0.00853413 prot-A0A8B4BUX5 [unknownCompartment3] -> ATP [cytoplasm] + dAMP [cytoplasm]
   Genes: SAMN02745208_01696

654. ATP:AMP phosphotransferase (R0253)
   ATP [cytoplasm] + dAMP [cytoplasm] + 0.00759775 prot-A0A8B4BUX5 [unknownCompartment3] -> ADP [cytoplasm] + dADP [cytoplasm]
   Genes: SAMN02745208_01696

655. dATP:cytidine 5-phosphotransferase (R0301)
   Cytidine [cytoplasm] + dATP [cytoplasm] + 2.12856 prot-A0A8B4BUA5 [unknownCompartment3] -> CMP [cytoplasm] + dADP [cytoplasm]
   Genes: SAMN02745208_00810

656. dATP:uridine 5-phosphotransferase (R0302)
   Uridine [cytoplasm] + dATP [cytoplasm] + 2.12856 prot-A0A8B4BUA5 [unknownCompartment3] -> UMP [cytoplasm] + dADP [cytoplasm]
   Genes: SAMN02745208_00810

657. Ribonucleotide reductase: ADP (R0261_EXP_3)
   ADP [cytoplasm] + Thioredoxin [cytoplasm] + 0.861434 prot-A0A8B4BSK6 [unknownCompartment3] -> H2O [cytoplasm] + Thioredoxin-disulfide [cytoplasm] + dADP [cytoplasm]
   Genes: SAMN02745208_00967

658. Ribonucleotide reductase: GDP (R0262_EXP_1)
   GDP [cytoplasm] + Thioredoxin [cytoplasm] + 2.07862 prot-A0A8B4BSW8 [unknownCompartment3] -> H2O [cytoplasm] + Thioredoxin-disulfide [cytoplasm] + dGDP [cytoplasm]
   Genes: SAMN02745208_01158

659. pyruvate kinase (reversible) (R0257_REV)
   ATP [cytoplasm] + dGDP [cytoplasm] + 0.0022133 prot-A0A8B4BQQ2 [unknownCompartment3] -> ADP [cytoplasm] + dGTP [cytoplasm]
   Genes: SAMN02745208_00336

660. dGTP triphosphohydrolase (R0256)
   H2O [cytoplasm] + dGTP [cytoplasm] + 0.00360292 prot-A0A8B4BVA2 [unknownCompartment3] -> Deoxyguanosine [cytoplasm] + Triphosphate [cytoplasm]
   Genes: SAMN02745208_01832

661. dGTP triphosphohydrolase (reversible) (R0256_REV)
   Deoxyguanosine [cytoplasm] + Triphosphate [cytoplasm] + 0.00360292 prot-A0A8B4BVA2 [unknownCompartment3] -> H2O [cytoplasm] + dGTP [cytoplasm]
   Genes: SAMN02745208_01832

662. pyruvate kinase (R0257)
   ADP [cytoplasm] + dGTP [cytoplasm] + 0.0022133 prot-A0A8B4BQQ2 [unknownCompartment3] -> ATP [cytoplasm] + dGDP [cytoplasm]
   Genes: SAMN02745208_00336

663. ATP:(d)GMP phosphotransferase (reversible) (R0264_REV)
   ADP [cytoplasm] + dGDP [cytoplasm] + 19.155 prot-A0A8B4BVN9 [unknownCompartment3] -> ATP [cytoplasm] + dGMP [cytoplasm]
   Genes: SAMN02745208_02225

664. ATP:(d)GMP phosphotransferase (R0264)
   ATP [cytoplasm] + dGMP [cytoplasm] + 0.0127963 prot-A0A8B4BVN9 [unknownCompartment3] -> ADP [cytoplasm] + dGDP [cytoplasm]
   Genes: SAMN02745208_02225

665. dGTP:uridine 5-phosphotransferase (R0312)
   Uridine [cytoplasm] + dGTP [cytoplasm] + 2.12856 prot-A0A8B4BUA5 [unknownCompartment3] -> UMP [cytoplasm] + dGDP [cytoplasm]
   Genes: SAMN02745208_00810

666. dGTP:cytidine 5-phosphotransferase (R0319)
   Cytidine [cytoplasm] + dGTP [cytoplasm] + 2.12856 prot-A0A8B4BUA5 [unknownCompartment3] -> CMP [cytoplasm] + dGDP [cytoplasm]
   Genes: SAMN02745208_00810

667. ATP:deoxyguanosine 5-phosphotransferase (R0259)
   ATP [cytoplasm] + Deoxyguanosine [cytoplasm] + 2.3087 prot-A0A8B4BYI4 [unknownCompartment3] -> ADP [cytoplasm] + dGMP [cytoplasm]
   Genes: SAMN02745208_02510

668. Deoxyguanosine:orthophosphate ribosyltransferase (R0260)
   Deoxyguanosine [cytoplasm] + Phosphate [cytoplasm] + 0.062187 prot-A0A8B4BTH8 [unknownCompartment3] -> Guanine [cytoplasm] + deoxyribose-1-phosphate [cytoplasm]
   Genes: SAMN02745208_01178